AGORA2 Escherichia coli KTE191: Vitamin B6 metabolism
Organism: Escherichia coli KTE191
15 reactions and 25 genes.

1. Erythrose 4-phosphate dehydrogenase, EC 1.2.1.72
   D-Erythrose 4-phosphate + H2O + NAD+ <-> 4-Phospho-D-erythronate + 2 H+ + NADH  (cytosol)
   Genes: 1181737.3.2089.peg

2. Erythronate 4-phosphate (4per) dehydrogenase, EC 1.1.1.290
   4-Phospho-D-erythronate + NAD+ <-> H+ + NADH + 2-Oxo-3-hydroxy-4-phosphobutanoate  (cytosol)
   Genes: 1181737.3.1695_4.peg or 1181737.3.3079_3.peg or 1181737.3.3553_4.peg or 1181737.3.3636_4.peg or 1181737.3.4283_4.peg

3. O-Phospho-4-hydroxy-L-threonine:2-oxoglutarate aminotransferase, EC 2.6.1.52
   L-glutamate + 2-Oxo-3-hydroxy-4-phosphobutanoate <-> 2-Oxoglutarate + O-Phospho-4-hydroxy-L-threonine  (cytosol)
   Genes: 1181737.3.1465.peg

4. 4-Hydroxy-L-threonine synthase, EC 4.2.3.1
   H2O + O-Phospho-4-hydroxy-L-threonine -> 4-Hydroxy-L-threonine + phosphate  (cytosol)
   Genes: WP_000781063.1 or A13S_RS21995

5. NAD-dependent threonine 4-phosphate dehydrogenase, EC 1.1.1.262
   NAD+ + O-Phospho-4-hydroxy-L-threonine <-> 2-Amino-3-oxo-4-phosphonooxybutyrate + H+ + NADH  (cytosol)
   Genes: 1181737.3.553_6.peg

6. 4-hydroxythreonine-4-phosphate dehydrogenase, EC 1.1.1.262
   2-Amino-3-oxo-4-phosphonooxybutyrate + H+ -> 3-Amino-2-oxopropyl phosphate + CO2  (cytosol)
   Genes: WP_001059575.1 or A13S_RS21755 or WP_000241229.1 or A13S_RS18700

7. pyridoxine 5-phosphate synthase, EC 2.6.99.2
   3-Amino-2-oxopropyl phosphate + 1-deoxy-D-xylulose 5-phosphate -> 2 H2O + H+ + Pyridoxine 5-phosphate + phosphate  (cytosol)
   Genes: 1181737.3.3291.peg

8. Pyridoxine 5-Phosphate Oxidase, EC 1.4.3.5
   O2 + Pyridoxine 5-phosphate -> Hydrogen peroxide + Pyridoxal 5-phosphate  (cytosol)
   Genes: 1181737.3.2285.peg

9. Pyridoxal 5-Phosphate Phosphatase, EC 3.1.3.74
   H2O + Pyridoxal 5-phosphate -> phosphate + Pyridoxal  (cytosol)
   Genes: 1181737.3.1267_16.peg

10. Pyridoxal Kinase, EC 2.7.1.35
   ATP + Pyridoxal -> ADP + H+ + Pyridoxal 5-phosphate  (cytosol)
   Genes: 1181737.3.2283_11.peg or 1181737.3.3160_11.peg

11. pyridoxine 5-phosphate oxidase (anaerboic, EC 1.4.3.5
   NAD+ + Pyridoxine 5-phosphate -> H+ + NADH + Pyridoxal 5-phosphate  (cytosol)

12. 4-(phosphonooxy)threonine:NAD oxidoreductase
   NAD+ + O-Phospho-4-hydroxy-L-threonine <-> 3-Amino-2-oxopropyl phosphate + CO2 + NADH  (cytosol)
   Genes: WP_000241229.1 or A13S_RS18700 or WP_001059575.1 or A13S_RS21755

13. Pyridoxamine Kinase, EC 2.7.1.35
   ATP + Pyridoxamine -> ADP + H+ + Pyridoxamine 5-phosphate  (cytosol)
   Genes: (A13S_RS09575 or WP_001296097.1 or A13S_RS13670) or (A13S_RS22000 or WP_000241659.1)

14. Pyridoxamine 5-Phosphate Oxidase, EC 1.4.3.5
   H2O + O2 + Pyridoxamine 5-phosphate -> Hydrogen peroxide + Ammonium + Pyridoxal 5-phosphate  (cytosol)
   Genes: A13S_RS13660

15. Pyridoxine Kinase, EC 2.7.1.35
   ATP + Pyridoxine -> ADP + H+ + Pyridoxine 5-phosphate  (cytosol)
   Genes: (A13S_RS13670 or A13S_RS09575 or WP_001296097.1) or (WP_000241659.1 or A13S_RS22000)

Genes: WP_000781063.1, A13S_RS21995, WP_001059575.1, A13S_RS21755, WP_000241229.1, A13S_RS18700, 1181737.3.2089.peg, 1181737.3.1465.peg, 1181737.3.2285.peg, 1181737.3.3291.peg, 1181737.3.1695_4.peg, 1181737.3.3079_3.peg, 1181737.3.3553_4.peg, 1181737.3.3636_4.peg, 1181737.3.4283_4.peg, 1181737.3.553_6.peg, A13S_RS13660, A13S_RS09575, WP_001296097.1, A13S_RS13670, A13S_RS22000, WP_000241659.1, 1181737.3.2283_11.peg, 1181737.3.3160_11.peg, 1181737.3.1267_16.peg